nitric oxide biosynthesis II (mammals) in an organism or community that the file does not name
Subsystem of filtered-Reactions.tbl (DriesClose/Validation-PaRMMoSaHN), a genome-scale metabolic model of an organism or community that the file does not name. It holds 6 reactions and 3 genes.

1. N-(omega)-Hydroxyarginine,NADPH:oxygen oxidoreductase (rxn00082_c0), EC 1.14.13.39
   2 O2 + NADPH + 2 N-(omega)-Hydroxyarginine => 2 H2O + H+ + NADP + 2 Citrulline + 2 NO  (cytosol)
   Genes: EABAIN_01315

2. L-Citrulline:L-aspartate ligase (AMP-forming) (rxn01434_c0), EC 6.3.4.5
   ATP + Citrulline + L-Aspartate => PPi + 2 H+ + AMP + L-Argininosuccinate  (cytosol)
   Genes: EABAIN_00530
   MetaNetX MNXR95949

3. 2-(Nomega-L-arginino)succinate arginine-lyase (fumarate-forming) (rxn00802_c0), EC 4.3.2.1
   L-Argininosuccinate <=> L-Arginine + Fumarate  (cytosol)
   Genes: EABAIN_00535
   MetaNetX MNXR95948

4. L-Arginine,NADPH:oxygen oxidoreductase (nitric-oxide-forming) (rxn00399_c0), EC 1.14.13.39
   3 O2 + NADPH + 2 L-Arginine => 2 H2O + H+ + NADP + 2 Citrulline + 2 NO  (cytosol)
   Genes: EABAIN_01315

5. L-Arginine,NADPH:oxygen oxidoreductase (N-(omega)-hydroxyarginine-forming) (rxn00400_c0), EC 1.14.13.39
   H+ + O2 + NADPH + L-Arginine => H2O + NADP + N-(omega)-Hydroxyarginine  (cytosol)
   Genes: EABAIN_01315
   MetaNetX MNXR106582

6. L-Arginine,NADPH:oxygen oxidoreductase (nitric-oxide-forming) (rxn14058_c0), EC 1.14.13.39
   H+ + 4 O2 + 3 NADPH + 2 L-Arginine => 4 H2O + 3 NADP + 2 Citrulline + 2 NO  (cytosol)
   Genes: EABAIN_01315

Genes: EABAIN_01315, EABAIN_00535, EABAIN_00530